Pathway: Histidine metabolism - Pantoea sp. PSNIH2
KEGG pathway panp00340
Organism: Pantoea sp. PSNIH2 (Prokaryotes > Bacteria > Enterobacteria > Pantoea)
Derived from the reference map by orthology, which does not show that the pathway is active here.
Class: Metabolism > Amino acid metabolism

Histidine biosynthesis, PRPP => histidine (module M00026, complete in this genome):
Step 1: 5-Phospho-alpha-D-ribose 1-diphosphate <=> 1-(5-Phospho-D-ribosyl)-ATP. 1-(5-Phospho-D-ribosyl)-ATP + Diphosphate <=> ATP + 5-Phospho-alpha-D-ribose 1-diphosphate (R01071, EC 2.4.2.17). Catalysed by ATP phosphoribosyltransferase: hisG (PSNIH2_05225).
Step 2: 1-(5-Phospho-D-ribosyl)-ATP => Phosphoribosyl-AMP. 1-(5-Phospho-D-ribosyl)-ATP + H2O <=> Phosphoribosyl-AMP + Diphosphate (R04035, EC 3.6.1.31). Catalysed by phosphoribosyl-AMP cyclohydrolase / phosphoribosyl-ATP pyrophosphohydrolase: PSNIH2_05190.
Step 3: Phosphoribosyl-AMP => 5-(5-Phospho-D-ribosylaminoformimino)-1-(5-phosphoribosyl)-imidazole-4-carboxamide. Phosphoribosyl-AMP + H2O <=> 5-(5-Phospho-D-ribosylaminoformimino)-1-(5-phosphoribosyl)-imidazole-4-carboxamide (R04037, EC 3.5.4.19). Catalysed by phosphoribosyl-AMP cyclohydrolase / phosphoribosyl-ATP pyrophosphohydrolase: PSNIH2_05190.
Step 4: 5-(5-Phospho-D-ribosylaminoformimino)-1-(5-phosphoribosyl)-imidazole-4-carboxamide <=> N-(5'-Phospho-D-1'-ribulosylformimino)-5-amino-1-(5''-phospho-D-ribosyl)-4-imidazolecarboxamide (R04640, EC 5.3.1.16). Catalysed by phosphoribosylformimino-5-aminoimidazole carboxamide ribotide isomerase: PSNIH2_05200.
Step 5: N-(5'-Phospho-D-1'-ribulosylformimino)-5-amino-1-(5''-phospho-D-ribosyl)-4-imidazolecarboxamide => D-erythro-1-(Imidazol-4-yl)glycerol 3-phosphate. N-(5'-Phospho-D-1'-ribulosylformimino)-5-amino-1-(5''-phospho-D-ribosyl)-4-imidazolecarboxamide + L-Glutamine <=> D-erythro-1-(Imidazol-4-yl)glycerol 3-phosphate + 1-(5'-Phosphoribosyl)-5-amino-4-imidazolecarboxamide + L-Glutamate (R04558, EC 4.3.2.10). Catalysed by imidazole glycerol-phosphate synthase subunit HisF: PSNIH2_05195; imidazole glycerol-phosphate synthase subunit HisH: hisH (PSNIH2_05205).
Step 6: D-erythro-1-(Imidazol-4-yl)glycerol 3-phosphate => 3-(Imidazol-4-yl)-2-oxopropyl phosphate. D-erythro-1-(Imidazol-4-yl)glycerol 3-phosphate <=> 3-(Imidazol-4-yl)-2-oxopropyl phosphate + H2O (R03457, EC 4.2.1.19). Catalysed by imidazoleglycerol-phosphate dehydratase / histidinol-phosphatase: PSNIH2_05210.
Step 7: 3-(Imidazol-4-yl)-2-oxopropyl phosphate <=> L-Histidinol phosphate. L-Histidinol phosphate + 2-Oxoglutarate <=> 3-(Imidazol-4-yl)-2-oxopropyl phosphate + L-Glutamate (R03243, EC 2.6.1.9). Catalysed by histidinol-phosphate aminotransferase: PSNIH2_05215.
Step 8: L-Histidinol phosphate => L-Histidinol. L-Histidinol phosphate + H2O <=> L-Histidinol + Orthophosphate (R03013, EC 3.1.3.15). Catalysed by imidazoleglycerol-phosphate dehydratase / histidinol-phosphatase: PSNIH2_05210.
Step 9: L-Histidinol => L-Histidinal. L-Histidinol + NAD+ <=> L-Histidinal + NADH + H+ (R03012, EC 1.1.1.23). Catalysed by histidinol dehydrogenase: hisD (PSNIH2_05220).
Step 10: L-Histidinal => L-Histidine. L-Histidinal + H2O + NAD+ <=> L-Histidine + NADH + H+ (R01163, EC 1.1.1.23). Catalysed by histidinol dehydrogenase: hisD.

Histidine degradation, histidine => N-formiminoglutamate => glutamate (module M00045, complete in this genome):
Step 1: L-Histidine => Urocanate. L-Histidine <=> Urocanate + Ammonia (R01168, EC 4.3.1.3). Catalysed by histidine ammonia-lyase: PSNIH2_05835.
Step 2: Urocanate => 4-Imidazolone-5-propanoate. 4-Imidazolone-5-propanoate <=> Urocanate + H2O (R02914, EC 4.2.1.49). Catalysed by urocanate hydratase: PSNIH2_05830.
Step 3: 4-Imidazolone-5-propanoate => N-Formimino-L-glutamate. 4-Imidazolone-5-propanoate + H2O <=> N-Formimino-L-glutamate (R02288, EC 3.5.2.7). Catalysed by imidazolonepropionase: PSNIH2_05815.
Step 4: N-Formimino-L-glutamate => N-Formyl-L-glutamate. Reaction R02286. No gene is listed for this step.
Step 5: N-Formyl-L-glutamate => L-Glutamate. Reaction R00525. No gene is listed for this step.
Alternative to steps 4-5: N-Formimino-L-glutamate => L-Glutamate. N-Formimino-L-glutamate + H2O <=> L-Glutamate + Formamide (R02285, EC 3.5.3.8). Catalysed by formiminoglutamase: PSNIH2_05820.

Further reactions:
L-Glutamate + L-Cysteine => gamma-L-Glutamyl-L-cysteine. ATP + L-Glutamate + L-Cysteine <=> ADP + Orthophosphate + gamma-L-Glutamyl-L-cysteine (R00894, EC 6.3.2.2). Catalysed by glutamate---cysteine ligase: PSNIH2_02585.

Modules complete in this genome:
Histidine biosynthesis, PRPP => histidine (M00026)
Histidine degradation, histidine => N-formiminoglutamate => glutamate (M00045)
